Fructose and mannose metabolism in Neisseria gonorrhoeae
Subsystem of 485.9947 (emmamglass/Bacterial_Pathogens_GENRE_Database), a genome-scale metabolic model of Neisseria gonorrhoeae. It holds 5 reactions and 6 genes.
The model file names no subsystems; reactions are grouped by the subsystem or pathway that their identifiers have in BiGG, VMH, KEGG or MetaCyc, so a group may be only a fragment of its pathway.
Identifiers like dat:HRM2_08670 are KEGG genes, often of other species, which seem to stand in for this genome's matching genes.

- D-Mannitol + Protein N-pros-phosphohistidine <=> Protein histidine + 1-O-phosphonato-D-mannitol in the cytosol. Protein-N(pai)-phosphohistidine:sugar N(pai)-phosphotransferase (EC 2.7.1.69), encoded by dat:HRM2_08670.
- D-Fructose + Protein N-pros-phosphohistidine <=> D-fructose-1-phosphate + Protein histidine in the cytosol. Protein-N(pai)-phosphohistidine:sugar N(pai)-phosphotransferase (EC 2.7.1.69), encoded by pra:PALO_11160.
- D-fructose-1-phosphate <=> D-Glyceraldehyde + Glycerone-phosphate in the cytosol. D-Fructose 1-phosphate D-glyceraldehyde-3-phosphate-lyase (EC 4.1.2.13), encoded by ngo:NGO0034.
- beta-D-Mannose + Protein N-pros-phosphohistidine <=> D-mannose-6-phosphate + Protein histidine in the cytosol. Protein-N(pai)-phosphohistidine:sugar N(pai)-phosphotransferase (EC 2.7.1.69), encoded by ngk:NGK_2200.
- D-Mannose1-phosphate + GTP => GDP-mannose + PPi in the cytosol. Mannose-1-Phosphate Guanylyltransferase (EC 2.7.7.13), encoded by ful:C4N20_04100 or nde:NIDE3388.